One subsystem of Kavšček2015 - Genome-scale metabolic model of Yarrowia lipolytica (iMK735) (27410/group-assingment-team-10), a genome-scale metabolic model of Yarrowia lipolytica CLIB122: 24 reactions and 20 genes.

- D Glycerate 2 phosphate <=> H2O + Phosphoenolpyruvate in the cytosol. enolase (EC 4.2.1.11), encoded by YALI0F16819g.
- ADP + H + Phosphoenolpyruvate => ATP + Pyruvate in the cytosol. pyruvate kinase (EC 2.7.1.40), encoded by YALI0F09185g.
- D Fructose 1 phosphate <=> Dihydroxyacetone phosphate + D Glyceraldehyde in the cytosol. D Fructose 1 phosphate D glyceraldehyde 3 phosphate lyase (EC 4.1.2.13), encoded by YALI0E26004g.
- D Fructose 1 6 bisphosphate <=> Dihydroxyacetone phosphate + Glyceraldehyde 3 phosphate in the cytosol. fructose bisphosphate aldolase (EC 4.1.2.13), encoded by YALI0E26004g.
- Sedoheptulose 1 7 bisphosphate <=> Dihydroxyacetone phosphate + D Erythrose 4 phosphate in the cytosol. Sedoheptulose 1 7 bisphosphate D glyceraldehyde 3 phosphate lyase (EC 4.1.2.13), encoded by YALI0E26004g.
- Dihydroxyacetone phosphate <=> Glyceraldehyde 3 phosphate in the cytosol. triose phosphate isomerase (EC 5.3.1.1), encoded by YALI0F01584g and YALI0F05214g.
- Glyceraldehyde 3 phosphate + NAD+ + Phosphate <=> 3 Phospho D glyceroyl phosphate + H + Nicotinamide adenine dinucleotide reduced in the cytosol. glyceraldehyde 3 phosphate dehydrogenase (EC 1.2.1.12), encoded by YALI0C06369g.
- 3 Phospho D glyceroyl phosphate <=> 2 3 Disphospho D glycerate + H in the cytosol. Diphosphoglyceromutase (EC 5.4.2.11), encoded by YALI0B02728g or (YALI0D09229g and YALI0D09229g).
- 3 Phospho D glycerate + ATP <=> 3 Phospho D glyceroyl phosphate + ADP in the cytosol. phosphoglycerate kinase (EC 2.7.2.3), encoded by YALI0D12400g.
- D Fructose 2 6 bisphosphate + H2O => D Fructose 6 phosphate + Phosphate in the cytosol. Fructose 2 6 bisphosphate 2 phosphatase (EC 3.1.3.46), encoded by YALI0E17633g.
- ATP + D Fructose 6 phosphate => ADP + D Fructose 1 6 bisphosphate + H in the cytosol. phosphofructokinase (EC 2.7.1.11), encoded by YALI0D16357g.
- D Fructose 1 6 bisphosphate + H2O => D Fructose 6 phosphate + Phosphate in the cytosol. fructose bisphosphatase (EC 3.1.3.11), encoded by YALI0A15972g.
- D Glucose 6 phosphate <=> D Fructose 6 phosphate in the cytosol. glucose 6 phosphate isomerase (EC 5.3.1.9), encoded by YALI0F07711g.
- ATP + D Glucose => ADP + beta D glucose 6 phosphate + H in the cytosol. Glucokinase (EC 2.7.1.2), encoded by YALI0E15488g.
- D Glucose 6 phosphate <=> beta D glucose 6 phosphate in the cytosol. Glucose 6 phosphate isomerase (EC 5.3.1.9), encoded by YALI0F07711g.
- beta D glucose 6 phosphate <=> beta D Fructose 6 phosphate in the cytosol. Glucose 6 phosphate isomerase (EC 5.3.1.9), encoded by YALI0F07711g.
- ATP + D Glucose => ADP + D Glucose 6 phosphate + H in the cytosol. hexokinase D glucoseATP (EC 2.7.1.1), encoded by YALI0B22308g or YALI0E15488g or YALI0E20207g.
- ATP + D Mannose => ADP + H + D Mannose 6 phosphate in the cytosol. hexokinase D mannoseATP (EC 2.7.1.7), encoded by YALI0B22308g.
- ATP + D Fructose => ADP + D Fructose 6 phosphate + H in the cytosol. hexokinase D fructoseATP (EC 2.7.1.1), encoded by YALI0B22308g.
- Dihydrolipoamide + NAD+ => H + Lipoamide + Nicotinamide adenine dinucleotide reduced in the mitochondria. pyruvate dehydrogenase dihydrolipoamide dehydrogenase (EC 1.8.1.4), encoded by YALI0D20768g.
- CoA + NAD+ + Pyruvate => Acetyl CoA + CO2 + Nicotinamide adenine dinucleotide reduced in the mitochondria. pyruvate dehydrogenase (EC 1.2.4.1), encoded by YALI0E27005g and YALI0F20702g.
- ATP + D Tagatose 6 phosphate => ADP + H + D Tagatose 1 6 biphosphate in the cytosol. Phosphofructokinase (EC 2.7.1.11), encoded by YALI0D16357g.
- ATP + Sedoheptulose 7 phosphate => ADP + H + Sedoheptulose 1 7 bisphosphate in the cytosol. phosphofructokinase s7p (EC 2.7.1.11), encoded by YALI0D16357g. Closed in the default model.
- D Glycerate 2 phosphate <=> 3 Phospho D glycerate in the cytosol. phosphoglycerate mutase (EC 5.4.2.1), encoded by YALI0B02728g or YALI0D09229g or YALI0D16445g.

Genes: YALI0B02728g, YALI0D09229g, YALI0F16819g, YALI0E26004g, YALI0A15972g, YALI0E17633g, YALI0F07711g, YALI0C06369g, YALI0E15488g, YALI0B22308g, YALI0E20207g, YALI0D20768g, YALI0E27005g, YALI0F20702g, YALI0D16357g, YALI0D12400g, YALI0D16445g, YALI0F09185g, YALI0F01584g, YALI0F05214g

Subsystem: GlycolysisGluconeogenesis